Model Exported from COBRA Toolbox (emilpaulitz/PCM): MetaCyc:TCA cycle variation V (plant)
Organism: Arabidopsis thaliana
6 reactions and 27 genes.

- NAD+ + Malate <-> NADH + Oxaloacetate + H+, proton in the chloroplast. (S)-malate:NAD+ oxidoreductase (EC 1.1.1.37), encoded by LOC107769200 or LOC107783258 or LOC107788327 or LOC107791360 or LOC107821463.
- H2O, water + [FA0705] CoA 2:0 [Acetyl coenzyme A] + Oxaloacetate -> CoA + H+, proton + Citrate in the chloroplast. acetyl-CoA:oxaloacetate C-acetyltransferase (thioester-hydrolysing) (EC 2.3.3.1, 2.3.3.3, 2.3.3.5, 2.3.3.16), encoded by lcl_NW_015904983.1_prot_XP_016455133.1_49090 or lcl_NW_015920193.1_prot_XP_016469377.1_61924 or lcl_NW_015920193.1_prot_XP_016469378.1_61925.
- Citrate <-> H2O, water + cis-Aconitate in the chloroplast. citrate hydro-lyase (cis-aconitate-forming) (EC 4.2.1.3), encoded by LOC107759563 or LOC107774559 or LOC107776610 or LOC107778837 or LOC107779772 or LOC107825601 or lcl_NW_015841390.1_prot_XP_016507965.1_21036 or lcl_NW_015867185.1_prot_XP_016433016.1_29207 or lcl_NW_015899629.1_prot_XP_016449602.1_44132 or lcl_NW_015899629.1_prot_XP_016449603.1_44133 or lcl_NW_015899629.1_prot_XP_016449604.1_44134 or lcl_NW_015901968.1_prot_XP_016452008.1_46293 or lcl_NW_015904475.1_prot_XP_016454642.1_48648.
- Malate <-> H2O, water + Fumarate in the chloroplast. (S)-malate hydro-lyase (fumarate-forming) (EC 4.2.1.2), encoded by A0A178U603. Imported from aragem model, gpr from Uniprot
- NAD+ + Malate -> NADH + CO2, carbon dioxide + Pyruvate in the chloroplast. (S)-malate:NAD+ oxidoreductase (decarboxylating) (EC 1.1.1.38, 1.1.1.39), no gene assigned. Imported from aragem model, gpr from Uniprot
- NAD+ + CoA + alpha-Ketoglutarate, 2-Oxoglutarate -> NADH + CO2, carbon dioxide + Succinyl-CoA in the chloroplast. 2-oxoglutarate:NAD+ 2-oxidoreductase (CoA-succinylating); (EC 1.2.1.105), encoded by GRMZM2G152958_T02.CDS or GRMZM2G152958_T01.CDS or GRMZM2G145595_T02.CDS or GRMZM2G145595_T01.CDS or GRMZM2G073774_T01.CDS. Evidence and GPR from Uniprot or BRENDA

Genes: LOC107769200, LOC107783258, LOC107788327, LOC107791360, LOC107821463, lcl_NW_015904983.1_prot_XP_016455133.1_49090, lcl_NW_015920193.1_prot_XP_016469377.1_61924, lcl_NW_015920193.1_prot_XP_016469378.1_61925, LOC107759563, LOC107774559, LOC107776610, LOC107778837, LOC107779772, LOC107825601, lcl_NW_015841390.1_prot_XP_016507965.1_21036, lcl_NW_015867185.1_prot_XP_016433016.1_29207, lcl_NW_015899629.1_prot_XP_016449602.1_44132, lcl_NW_015899629.1_prot_XP_016449603.1_44133, lcl_NW_015899629.1_prot_XP_016449604.1_44134, lcl_NW_015901968.1_prot_XP_016452008.1_46293, lcl_NW_015904475.1_prot_XP_016454642.1_48648, A0A178U603, GRMZM2G152958_T02.CDS, GRMZM2G152958_T01.CDS, GRMZM2G145595_T02.CDS, GRMZM2G145595_T01.CDS, GRMZM2G073774_T01.CDS